AGORA2 Enterococcus faecalis ATCC 29212: Fatty acid synthesis
Organism: Enterococcus faecalis ATCC 29212
117 reactions and 7 genes.

1. 2-methylpropionyl-ACPmalonyl-[acyl-carrier-protein] C-acyltransferase (decarboxylating) (3OAS2M3), EC 2.3.1.41
   2-methylpropionyl-ACP,isobutyryl-ACP + proton + Malonyl-[acyl-carrier protein] -> 4-methyl-3-oxo-pentanoyl-ACP + acyl carrier protein + Carbon dioxide  (cytosol)
   Genes: BQ6123_RS13405 and (BQ6123_RS07655 or BQ6123_RS13430)

2. 4-methyl-3-oxo-pentanoyl-ACPNADP+ oxidoreductase (3OAR4M5), EC 1.1.1.100
   4-methyl-3-oxo-pentanoyl-ACP + proton + Nicotinamide adenine dinucleotide phosphate - reduced <-> 4-methyl-3-hydroxy-pentanoyl-ACP + Nicotinamide adenine dinucleotide phosphate  (cytosol)
   Genes: BQ6123_RS13425

3. 3-methylbutanoyl-ACPmalonyl-[acyl-carrier-protein] C-acyltransferase (decarboxylating) (3OAS3M4), EC 2.3.1.41
   3-methylbutanoyl-ACP,isovaleryl-ACP + proton + Malonyl-[acyl-carrier protein] -> 5-methyl-3-oxo-hexanoyl-ACP + acyl carrier protein + Carbon dioxide  (cytosol)
   Genes: (BQ6123_RS07655 or BQ6123_RS13430) and BQ6123_RS13405

4. 5-methyl-3-oxo-hexanoyl-ACPNADP+ oxidoreductase (3OAR5M6), EC 1.1.1.100
   5-methyl-3-oxo-hexanoyl-ACP + proton + Nicotinamide adenine dinucleotide phosphate - reduced <-> 5-methyl-3-hydroxy-hexanoyl-ACP + Nicotinamide adenine dinucleotide phosphate  (cytosol)
   Genes: BQ6123_RS13425

5. 5-methyl-3-hydroxy-hexanoyl-ACP hydro-lyase (3HAD5M6), EC 4.2.1.59
   5-methyl-3-hydroxy-hexanoyl-ACP -> 5-methyl-trans-hex-2-enoyl-ACP + Water  (cytosol)

6. 5-methyl-trans-hex-2-enoyl-ACPNAD+ oxidoreductase (A-specific) (EAR5M6x), EC 1.3.1.9
   5-methyl-trans-hex-2-enoyl-ACP + proton + Nicotinamide adenine dinucleotide - reduced -> 5-methyl-hexanoyl-ACP + Nicotinamide adenine dinucleotide  (cytosol)
   Genes: BQ6123_RS07660

7. 5-methyl-hexanoyl-ACPmalonyl-[acyl-carrier-protein] C-acyltransferase (decarboxylating) (3OAS5M6), EC 2.3.1.41
   5-methyl-hexanoyl-ACP + proton + Malonyl-[acyl-carrier protein] -> 7-methyl-3-oxo-octanoyl-ACP + acyl carrier protein + Carbon dioxide  (cytosol)
   Genes: BQ6123_RS13405 and (BQ6123_RS13430 or BQ6123_RS07655)

8. 7-methyl-3-oxo-octanoyl-ACPNADP+ oxidoreductase (3OAR7M8), EC 1.1.1.100
   7-methyl-3-oxo-octanoyl-ACP + proton + Nicotinamide adenine dinucleotide phosphate - reduced <-> 7-methyl-3-hydroxy-octanoyl-ACP + Nicotinamide adenine dinucleotide phosphate  (cytosol)
   Genes: BQ6123_RS13425

9. 7-methyl-3-hydroxy-octanoyl-ACP hydro-lyase (3HAD7M8), EC 4.2.1.59
   7-methyl-3-hydroxy-octanoyl-ACP -> 7-methyl-trans-oct-2-enoyl-ACP + Water  (cytosol)

10. 7-methyl-trans-oct-2-enoyl-ACPNAD+ oxidoreductase (A-specific) (EAR7M8x), EC 1.3.1.9
   7-methyl-trans-oct-2-enoyl-ACP + proton + Nicotinamide adenine dinucleotide - reduced -> 7-methyl-octanoyl-ACP + Nicotinamide adenine dinucleotide  (cytosol)
   Genes: BQ6123_RS07660

11. 7-methyl-octanoyl-ACPmalonyl-[acyl-carrier-protein] C-acyltransferase (decarboxylating) (3OAS7M8), EC 2.3.1.41
   7-methyl-octanoyl-ACP + proton + Malonyl-[acyl-carrier protein] -> 9-methyl-3-oxo-decanoyl-ACP + acyl carrier protein + Carbon dioxide  (cytosol)
   Genes: (BQ6123_RS13430 or BQ6123_RS07655) and BQ6123_RS13405

12. 9-methyl-3-oxo-decanoyl-ACPNADP+ oxidoreductase (3OAR9M10), EC 1.1.1.100
   9-methyl-3-oxo-decanoyl-ACP + proton + Nicotinamide adenine dinucleotide phosphate - reduced <-> 9-methyl-3-hydroxy-decanoyl-ACP + Nicotinamide adenine dinucleotide phosphate  (cytosol)
   Genes: BQ6123_RS13425

13. 9-methyl-3-hydroxy-decanoyl-ACP hydro-lyase (3HAD9M10), EC 4.2.1.59
   9-methyl-3-hydroxy-decanoyl-ACP -> 9-methyl-trans-dec-2-enoyl-ACP + Water  (cytosol)

14. 9-methyl-trans-dec-2-enoyl-ACPNAD+ oxidoreductase (A-specific) (EAR9M10x), EC 1.3.1.9
   9-methyl-trans-dec-2-enoyl-ACP + proton + Nicotinamide adenine dinucleotide - reduced -> 9-methyl-decanoyl-ACP + Nicotinamide adenine dinucleotide  (cytosol)
   Genes: BQ6123_RS07660

15. 9-methyl-decanoyl-ACPmalonyl-[acyl-carrier-protein] C-acyltransferase (decarboxylating) (3OAS9M10), EC 2.3.1.41
   9-methyl-decanoyl-ACP + proton + Malonyl-[acyl-carrier protein] -> 11-methyl-3-oxo-dodecanoyl-ACP + acyl carrier protein + Carbon dioxide  (cytosol)
   Genes: BQ6123_RS13405 and (BQ6123_RS13430 or BQ6123_RS07655)

16. 11-methyl-3-oxo-dodecanoyl-ACPNADP+ oxidoreductase (3OAR11M12), EC 1.1.1.100
   11-methyl-3-oxo-dodecanoyl-ACP + proton + Nicotinamide adenine dinucleotide phosphate - reduced <-> 11-methyl-3-hydroxy-dodecanoyl-ACP + Nicotinamide adenine dinucleotide phosphate  (cytosol)
   Genes: BQ6123_RS13425

17. 11-methyl-3-hydroxy-dodecanoyl-ACP hydro-lyase (3HAD11M12), EC 4.2.1.59
   11-methyl-3-hydroxy-dodecanoyl-ACP -> 11-methyl-trans-dodec-2-enoyl-ACP + Water  (cytosol)

18. 11-methyl-trans-dodec-2-enoyl-ACPNAD+ oxidoreductase (A-specific) (EAR11M12x), EC 1.3.1.9
   11-methyl-trans-dodec-2-enoyl-ACP + proton + Nicotinamide adenine dinucleotide - reduced -> 11-methyl-dodecanoyl-ACP + Nicotinamide adenine dinucleotide  (cytosol)
   Genes: BQ6123_RS07660

19. 11-methyl-dodecanoyl-ACPmalonyl-[acyl-carrier-protein] C-acyltransferase (decarboxylating) (3OAS11M12), EC 2.3.1.41
   11-methyl-dodecanoyl-ACP + proton + Malonyl-[acyl-carrier protein] -> 13-methyl-3-oxo-tetra-decanoyl-ACP + acyl carrier protein + Carbon dioxide  (cytosol)
   Genes: BQ6123_RS13405 and (BQ6123_RS07655 or BQ6123_RS13430)

20. 13-methyl-3-oxo-tetra-decanoyl-ACPNADP+ oxidoreductase (3OAR13M14), EC 1.1.1.100
   13-methyl-3-oxo-tetra-decanoyl-ACP + proton + Nicotinamide adenine dinucleotide phosphate - reduced <-> 13-methyl-3-hydroxy-tetra-decanoyl-ACP + Nicotinamide adenine dinucleotide phosphate  (cytosol)
   Genes: BQ6123_RS13425

21. 13-methyl-3-hydroxy-tetra-decanoyl-ACP hydro-lyase (3HAD13M14), EC 4.2.1.59
   13-methyl-3-hydroxy-tetra-decanoyl-ACP -> 13-methyl-trans-tetra-dec-2-enoyl-ACP + Water  (cytosol)

22. 13-methyl-trans-tetra-dec-2-enoyl-ACPNAD+ oxidoreductase (A-specific) (EAR13M14x), EC 1.3.1.9
   13-methyl-trans-tetra-dec-2-enoyl-ACP + proton + Nicotinamide adenine dinucleotide - reduced -> 13-methyl-tetra-decanoyl-ACP + Nicotinamide adenine dinucleotide  (cytosol)
   Genes: BQ6123_RS07660

23. 13-methyl-tetra-decanoyl-ACPmalonyl-[acyl-carrier-protein] C-acyltransferase (decarboxylating) (3OAS13M14), EC 2.3.1.41
   13-methyl-tetra-decanoyl-ACP + proton + Malonyl-[acyl-carrier protein] -> 15-methyl-3-oxo-hexa-decanoyl-ACP + acyl carrier protein + Carbon dioxide  (cytosol)
   Genes: (BQ6123_RS07655 or BQ6123_RS13430) and BQ6123_RS13405

24. 15-methyl-3-oxo-hexa-decanoyl-ACPNADP+ oxidoreductase (3OAR15M16), EC 1.1.1.100
   15-methyl-3-oxo-hexa-decanoyl-ACP + proton + Nicotinamide adenine dinucleotide phosphate - reduced <-> 15-methyl-3-hydroxy-hexa-decanoyl-ACP + Nicotinamide adenine dinucleotide phosphate  (cytosol)
   Genes: BQ6123_RS13425

25. 15-methyl-3-hydroxy-hexa-decanoyl-ACP hydro-lyase (3HAD15M16), EC 4.2.1.59
   15-methyl-3-hydroxy-hexa-decanoyl-ACP -> 15-methyl-trans-hexa-dec-2-enoyl-ACP + Water  (cytosol)

26. 15-methyl-trans-hexa-dec-2-enoyl-ACPNAD+ oxidoreductase (A-specific) (EAR15M16x), EC 1.3.1.9
   15-methyl-trans-hexa-dec-2-enoyl-ACP + proton + Nicotinamide adenine dinucleotide - reduced -> 15-methyl-hexa-decanoyl-ACP + Nicotinamide adenine dinucleotide  (cytosol)
   Genes: BQ6123_RS07660

27. 4-methyl-3-oxo-hexanoyl-ACPmalonyl-[acyl-carrier-protein] C-acyltransferase (decarboxylating) (3OAS4M3O6), EC 2.3.1.41
   2-methylbutanoyl-ACP,2-methylbutyryl-ACP + proton + Malonyl-[acyl-carrier protein] -> 4-methyl-3-oxo-hexanoyl-ACP + acyl carrier protein + Carbon dioxide  (cytosol)
   Genes: (BQ6123_RS13430 or BQ6123_RS07655) and BQ6123_RS13405

28. 4-methyl-3-oxo-hexanoyl-ACPNADP+ oxidoreductase (3OAR4M6), EC 1.1.1.100
   4-methyl-3-oxo-hexanoyl-ACP + proton + Nicotinamide adenine dinucleotide phosphate - reduced <-> 4-methyl-3-hydroxy-hexanoyl-ACP + Nicotinamide adenine dinucleotide phosphate  (cytosol)
   Genes: BQ6123_RS13425

29. 4-methyl-3-hydroxy-hexanoyl-ACP hydro-lyase (3HAD4M6), EC 4.2.1.59
   4-methyl-3-hydroxy-hexanoyl-ACP -> 4-methyl-trans-hex-2-enoyl-ACP + Water  (cytosol)

30. 4-methyl-trans-hex-2-enoyl-ACPNAD+ oxidoreductase (A-specific) (EAR4M6x), EC 1.3.1.9
   4-methyl-trans-hex-2-enoyl-ACP + proton + Nicotinamide adenine dinucleotide - reduced -> 4-methyl-hexanoyl-ACP + Nicotinamide adenine dinucleotide  (cytosol)
   Genes: BQ6123_RS07660

31. 4-methyl-hexanoyl-ACPmalonyl-[acyl-carrier-protein] C-acyltransferase (decarboxylating) (3OAS4M6), EC 2.3.1.41
   4-methyl-hexanoyl-ACP + proton + Malonyl-[acyl-carrier protein] -> 6-methyl-3-oxo-octanoyl-ACP + acyl carrier protein + Carbon dioxide  (cytosol)
   Genes: (BQ6123_RS13430 or BQ6123_RS07655) and BQ6123_RS13405

32. 6-methyl-3-oxo-octanoyl-ACPNADP+ oxidoreductase (3OAR6M8), EC 1.1.1.100
   6-methyl-3-oxo-octanoyl-ACP + proton + Nicotinamide adenine dinucleotide phosphate - reduced <-> 6-methyl-3-hydroxy-octanoyl-ACP + Nicotinamide adenine dinucleotide phosphate  (cytosol)
   Genes: BQ6123_RS13425

33. 6-methyl-3-hydroxy-octanoyl-ACP hydro-lyase (3HAD6M8), EC 4.2.1.59
   6-methyl-3-hydroxy-octanoyl-ACP -> 6-methyl-trans-oct-2-enoyl-ACP + Water  (cytosol)

34. 6-methyl-trans-oct-2-enoyl-ACPNAD+ oxidoreductase (A-specific) (EAR6M8x), EC 1.3.1.9
   6-methyl-trans-oct-2-enoyl-ACP + proton + Nicotinamide adenine dinucleotide - reduced -> 6-methyl-octanoyl-ACP + Nicotinamide adenine dinucleotide  (cytosol)
   Genes: BQ6123_RS07660

35. 6-methyl-octanoyl-ACPmalonyl-[acyl-carrier-protein] C-acyltransferase (decarboxylating) (3OAS6M8), EC 2.3.1.41
   6-methyl-octanoyl-ACP + proton + Malonyl-[acyl-carrier protein] -> 8-methyl-3-oxo-decanoyl-ACP + acyl carrier protein + Carbon dioxide  (cytosol)
   Genes: BQ6123_RS13405 and (BQ6123_RS07655 or BQ6123_RS13430)

36. 8-methyl-3-oxo-decanoyl-ACPNADP+ oxidoreductase (3OAR8M10), EC 1.1.1.100
   8-methyl-3-oxo-decanoyl-ACP + proton + Nicotinamide adenine dinucleotide phosphate - reduced <-> 8-methyl-3-hydroxy-decanoyl-ACP + Nicotinamide adenine dinucleotide phosphate  (cytosol)
   Genes: BQ6123_RS13425

37. 8-methyl-3-hydroxy-decanoyl-ACP hydro-lyase (3HAD8M10), EC 4.2.1.59
   8-methyl-3-hydroxy-decanoyl-ACP -> 8-methyl-trans-dec-2-enoyl-ACP + Water  (cytosol)

38. 8-methyl-trans-dec-2-enoyl-ACPNAD+ oxidoreductase (A-specific) (EAR8M10x), EC 1.3.1.9
   8-methyl-trans-dec-2-enoyl-ACP + proton + Nicotinamide adenine dinucleotide - reduced -> 8-methyl-decanoyl-ACP + Nicotinamide adenine dinucleotide  (cytosol)
   Genes: BQ6123_RS07660

39. 8-methyl-decanoyl-ACPmalonyl-[acyl-carrier-protein] C-acyltransferase (decarboxylating) (3OAS8M10), EC 2.3.1.41
   8-methyl-decanoyl-ACP + proton + Malonyl-[acyl-carrier protein] -> 10-methyl-3-oxo-dodecanoyl-ACP + acyl carrier protein + Carbon dioxide  (cytosol)
   Genes: BQ6123_RS13405 and (BQ6123_RS07655 or BQ6123_RS13430)

40. 10-methyl-3-oxo-dodecanoyl-ACPNADP+ oxidoreductase (3OAR10M12), EC 1.1.1.100
   10-methyl-3-oxo-dodecanoyl-ACP + proton + Nicotinamide adenine dinucleotide phosphate - reduced <-> 10-methyl-3-hydroxy-dodecanoyl-ACP + Nicotinamide adenine dinucleotide phosphate  (cytosol)
   Genes: BQ6123_RS13425

41. 10-methyl-3-hydroxy-dodecanoyl-ACP hydro-lyase (3HAD10M12), EC 4.2.1.59
   10-methyl-3-hydroxy-dodecanoyl-ACP -> 10-methyl-trans-dodec-2-enoyl-ACP + Water  (cytosol)

42. 10-methyl-trans-dodec-2-enoyl-ACPNAD+ oxidoreductase (A-specific) (EAR10M12x), EC 1.3.1.9
   10-methyl-trans-dodec-2-enoyl-ACP + proton + Nicotinamide adenine dinucleotide - reduced -> 10-methyl-dodecanoyl-ACP + Nicotinamide adenine dinucleotide  (cytosol)
   Genes: BQ6123_RS07660

43. 10-methyl-dodecanoyl-ACPmalonyl-[acyl-carrier-protein] C-acyltransferase (decarboxylating) (3OAS10M12), EC 2.3.1.41
   10-methyl-dodecanoyl-ACP + proton + Malonyl-[acyl-carrier protein] -> 12-methyl-3-oxo-tetra-decanoyl-ACP + acyl carrier protein + Carbon dioxide  (cytosol)
   Genes: (BQ6123_RS07655 or BQ6123_RS13430) and BQ6123_RS13405

44. 12-methyl-3-oxo-tetra-decanoyl-ACPNADP+ oxidoreductase (3OAR12M14), EC 1.1.1.100
   12-methyl-3-oxo-tetra-decanoyl-ACP + proton + Nicotinamide adenine dinucleotide phosphate - reduced <-> 12-methyl-3-hydroxy-tetra-decanoyl-ACP + Nicotinamide adenine dinucleotide phosphate  (cytosol)
   Genes: BQ6123_RS13425

45. 12-methyl-3-hydroxy-tetra-decanoyl-ACP hydro-lyase (3HAD12M14), EC 4.2.1.59
   12-methyl-3-hydroxy-tetra-decanoyl-ACP -> 12-methyl-trans-tetra-dec-2-enoyl-ACP + Water  (cytosol)

46. 12-methyl-trans-tetra-dec-2-enoyl-ACPNAD+ oxidoreductase (A-specific) (EAR12M14x), EC 1.3.1.9
   12-methyl-trans-tetra-dec-2-enoyl-ACP + proton + Nicotinamide adenine dinucleotide - reduced -> 12-methyl-tetra-decanoyl-ACP + Nicotinamide adenine dinucleotide  (cytosol)
   Genes: BQ6123_RS07660

47. 12-methyl-tetra-decanoyl-ACPmalonyl-[acyl-carrier-protein] C-acyltransferase (decarboxylating) (3OAS12M14), EC 2.3.1.41
   12-methyl-tetra-decanoyl-ACP + proton + Malonyl-[acyl-carrier protein] -> 14-methyl-3-oxo-hexa-decanoyl-ACP + acyl carrier protein + Carbon dioxide  (cytosol)
   Genes: (BQ6123_RS13430 or BQ6123_RS07655) and BQ6123_RS13405

48. 14-methyl-3-oxo-hexa-decanoyl-ACPNADP+ oxidoreductase (3OAR14M16), EC 1.1.1.100
   14-methyl-3-oxo-hexa-decanoyl-ACP + proton + Nicotinamide adenine dinucleotide phosphate - reduced <-> 14-methyl-3-hydroxy-hexa-decanoyl-ACP + Nicotinamide adenine dinucleotide phosphate  (cytosol)
   Genes: BQ6123_RS13425

49. 14-methyl-3-hydroxy-hexa-decanoyl-ACP hydro-lyase (3HAD14M16), EC 4.2.1.59
   14-methyl-3-hydroxy-hexa-decanoyl-ACP -> 14-methyl-trans-hexa-dec-2-enoyl-ACP + Water  (cytosol)

50. 14-methyl-trans-hexa-dec-2-enoyl-ACPNAD+ oxidoreductase (A-specific) (EAR14M16x), EC 1.3.1.9
   14-methyl-trans-hexa-dec-2-enoyl-ACP + proton + Nicotinamide adenine dinucleotide - reduced -> 14-methyl-hexa-decanoyl-ACP + Nicotinamide adenine dinucleotide  (cytosol)
   Genes: BQ6123_RS07660

51. 10-methyl-trans-undec-2-enoyl-ACPNAD+ oxidoreductase (A-specific) (EAR10M11x), EC 1.3.1.9
   10-methyl-trans-undec-2-enoyl-ACP + proton + Nicotinamide adenine dinucleotide - reduced -> 10-methyl-undecanoyl-ACP + Nicotinamide adenine dinucleotide  (cytosol)
   Genes: BQ6123_RS07660

52. 10-methyl-undecanoyl-ACPmalonyl-[acyl-carrier-protein] C-acyltransferase (decarboxylating) (3OAS10M11), EC 2.3.1.41
   10-methyl-undecanoyl-ACP + proton + Malonyl-[acyl-carrier protein] -> 12-methyl-3-oxo-tridecanoyl-ACP + acyl carrier protein + Carbon dioxide  (cytosol)
   Genes: BQ6123_RS13405 and (BQ6123_RS13430 or BQ6123_RS07655)

53. 12-methyl-3-oxo-tridecanoyl-ACPNADP+ oxidoreductase (3OAR12M13), EC 1.1.1.100
   12-methyl-3-oxo-tridecanoyl-ACP + proton + Nicotinamide adenine dinucleotide phosphate - reduced <-> 12-methyl-3-hydroxy-tridecanoyl-ACP + Nicotinamide adenine dinucleotide phosphate  (cytosol)
   Genes: BQ6123_RS13425

54. 12-methyl-trans-tridec-2-enoyl-ACPNAD+ oxidoreductase (A-specific) (EAR12M13x), EC 1.3.1.9
   12-methyl-trans-tridec-2-enoyl-ACP + proton + Nicotinamide adenine dinucleotide - reduced -> 12-methyl-tridecanoyl-ACP + Nicotinamide adenine dinucleotide  (cytosol)
   Genes: BQ6123_RS07660

55. 12-methyl-tridecanoyl-ACPmalonyl-[acyl-carrier-protein] C-acyltransferase (decarboxylating) (3OAS12M13), EC 2.3.1.41
   12-methyl-tridecanoyl-ACP + proton + Malonyl-[acyl-carrier protein] -> 14-methyl-3-oxo-pentadecanoyl-ACP + acyl carrier protein + Carbon dioxide  (cytosol)
   Genes: (BQ6123_RS07655 or BQ6123_RS13430) and BQ6123_RS13405

56. 14-methyl-3-oxo-pentadecanoyl-ACPNADP+ oxidoreductase (3OAR14M15), EC 1.1.1.100
   14-methyl-3-oxo-pentadecanoyl-ACP + proton + Nicotinamide adenine dinucleotide phosphate - reduced <-> 14-methyl-3-hydroxy-pentadecanoyl-ACP + Nicotinamide adenine dinucleotide phosphate  (cytosol)
   Genes: BQ6123_RS13425

57. 14-methyl-trans-pentadec-2-enoyl-ACPNAD+ oxidoreductase (A-specific) (EAR14M15x), EC 1.3.1.9
   14-methyl-trans-pentadec-2-enoyl-ACP + proton + Nicotinamide adenine dinucleotide - reduced -> 14-methyl-pentadecanoyl-ACP + Nicotinamide adenine dinucleotide  (cytosol)
   Genes: BQ6123_RS07660

58. 4-methyl-trans-pent-2-enoyl-ACPNAD+ oxidoreductase (A-specific) (EAR4M5x), EC 1.3.1.9
   4-methyl-trans-pent-2-enoyl-ACP + proton + Nicotinamide adenine dinucleotide - reduced -> 4-methyl-pentanoyl-ACP + Nicotinamide adenine dinucleotide  (cytosol)
   Genes: BQ6123_RS07660

59. 4-methyl-pentanoyl-ACPmalonyl-[acyl-carrier-protein] C-acyltransferase (decarboxylating) (3OAS4M5), EC 2.3.1.41
   4-methyl-pentanoyl-ACP + proton + Malonyl-[acyl-carrier protein] -> 6-methyl-3-oxo-heptanoyl-ACP + acyl carrier protein + Carbon dioxide  (cytosol)
   Genes: BQ6123_RS13405 and (BQ6123_RS07655 or BQ6123_RS13430)

60. 6-methyl-3-oxo-heptanoyl-ACPNADP+ oxidoreductase (3OAR6M7), EC 1.1.1.100
   6-methyl-3-oxo-heptanoyl-ACP + proton + Nicotinamide adenine dinucleotide phosphate - reduced <-> 6-methyl-3-hydroxy-heptanoyl-ACP + Nicotinamide adenine dinucleotide phosphate  (cytosol)
   Genes: BQ6123_RS13425

61. 6-methyl-trans-hept-2-enoyl-ACPNAD+ oxidoreductase (A-specific) (EAR6M7x), EC 1.3.1.9
   6-methyl-trans-hept-2-enoyl-ACP + proton + Nicotinamide adenine dinucleotide - reduced -> 6-methyl-heptanoyl-ACP + Nicotinamide adenine dinucleotide  (cytosol)
   Genes: BQ6123_RS07660

62. 6-methyl-heptanoyl-ACPmalonyl-[acyl-carrier-protein] C-acyltransferase (decarboxylating) (3OAS6M7), EC 2.3.1.41
   6-methyl-heptanoyl-ACP + proton + Malonyl-[acyl-carrier protein] -> 8-methyl-3-oxo-nonanoyl-ACP + acyl carrier protein + Carbon dioxide  (cytosol)
   Genes: BQ6123_RS13405 and (BQ6123_RS07655 or BQ6123_RS13430)

63. 8-methyl-3-oxo-nonanoyl-ACPNADP+ oxidoreductase (3OAR8M9), EC 1.1.1.100
   8-methyl-3-oxo-nonanoyl-ACP + proton + Nicotinamide adenine dinucleotide phosphate - reduced <-> 8-methyl-3-hydroxy-nonanoyl-ACP + Nicotinamide adenine dinucleotide phosphate  (cytosol)
   Genes: BQ6123_RS13425

64. 8-methyl-trans-non-2-enoyl-ACPNAD+ oxidoreductase (A-specific) (EAR8M9x), EC 1.3.1.9
   8-methyl-trans-non-2-enoyl-ACP + proton + Nicotinamide adenine dinucleotide - reduced -> 8-methyl-nonanoyl-ACP + Nicotinamide adenine dinucleotide  (cytosol)
   Genes: BQ6123_RS07660

65. 8-methyl-nonanoyl-ACPmalonyl-[acyl-carrier-protein] C-acyltransferase (decarboxylating) (3OAS8M9), EC 2.3.1.41
   8-methyl-nonanoyl-ACP + proton + Malonyl-[acyl-carrier protein] -> 10-methyl-3-oxo-undecanoyl-ACP + acyl carrier protein + Carbon dioxide  (cytosol)
   Genes: BQ6123_RS13405 and (BQ6123_RS07655 or BQ6123_RS13430)

66. 10-methyl-3-oxo-undecanoyl-ACPNADP+ oxidoreductase (3OAR10M11), EC 1.1.1.100
   10-methyl-3-oxo-undecanoyl-ACP + proton + Nicotinamide adenine dinucleotide phosphate - reduced <-> 10-methyl-3-hydroxy-undecanoyl-ACP + Nicotinamide adenine dinucleotide phosphate  (cytosol)
   Genes: BQ6123_RS13425

67. 3-hydroxyacyl-CoA dehydratase (3-hydroxybutanoyl-CoA) (ECOAH1), EC 4.2.1.17
   (S)-3-hydroxybutanoyl-CoA(4-) <-> crotonoyl-CoA(4-) + Water  (cytosol)
   Genes: WP_002357164.1

68. 3-hydroxyacyl-CoA dehydratase (3-hydroxyisobutyryl-CoA) (ECOAH12), EC 4.2.1.17
   2-Methylprop-2-enoyl-CoA + Water -> (S)-3-Hydroxyisobutyryl-CoA  (cytosol)
   Genes: WP_002357164.1

69. 3-hydroxyacyl-CoA dehydratase (3-hydroxyoctanoyl-CoA) (ECOAH3), EC 4.2.1.17
   (S)-3-Hydroxyoctanoyl-CoA <-> Water + trans-Oct-2-enoyl-CoA  (cytosol)
   Genes: WP_002357164.1

70. 3-hydroxyacyl-CoA dehydratase (3-hydroxydecanoyl-CoA) (ECOAH4), EC 4.2.1.17
   (S)-3-Hydroxydecanoyl-CoA <-> trans-Dec-2-enoyl-CoA + Water  (cytosol)
   Genes: WP_002357164.1

71. 3-hydroxyacyl-CoA dehydratase (3-hydroxydodecanoyl-CoA) (ECOAH5), EC 4.2.1.17
   (S)-3-Hydroxydodecanoyl-CoA <-> trans-Dodec-2-enoyl-CoA + Water  (cytosol)
   Genes: WP_002357164.1

72. 3-hydroxyacyl-CoA dehydratase (3-hydroxytetradecanoyl-CoA) (ECOAH6), EC 4.2.1.17
   (S)-3-Hydroxytetradecanoyl-CoA <-> Water + trans-Tetradec-2-enoyl-CoA  (cytosol)
   Genes: WP_002357164.1

73. 3-hydroxyacyl-CoA dehydratase (3-hydroxyhexadecanoyl-CoA) (ECOAH7), EC 4.2.1.17
   (S)-3-Hydroxyhexadecanoyl-CoA <-> Water + trans-Hexadec-2-enoyl-CoA  (cytosol)
   Genes: WP_002357164.1

74. 2-Methylprop-2-enoyl-CoA (2-Methylbut-2-enoyl-CoA) (ECOAH9), EC 4.2.1.17
   2-methylcrotonoyl-CoA(4-) + Water <-> (2S,3S)-3-hydroxy-2-methylbutanoyl-CoA(4-)  (cytosol)
   Genes: WP_002357164.1

75. Fatty-Acid- Coenzyme A Ligase (Tetradecanoate) (FACOAL140i), EC 6.2.1.3
   ATP + Coenzyme A + tetradecanoate (n-C14:0) -> AMP + Diphosphate + Tetradecanoyl-CoA (n-C14:0CoA)  (cytosol)
   Genes: BQ6123_RS07090

76. C160 Fatty Acid Activation (FACOAL160i), EC 6.2.1.3
   ATP + Coenzyme A + Hexadecanoate (n-C16:0) -> AMP + Palmitoyl-CoA (n-C16:0CoA) + Diphosphate  (cytosol)
   Genes: BQ6123_RS07090

77. Fatty-Acid- Coenzyme A Ligase (Hexadecenoate) (FACOAL161)
   ATP + Coenzyme A + Hexadecenoate (n-C16:1) <-> AMP + Hexadecenoyl-CoA (n-C16:1CoA) + Diphosphate  (cytosol)
   Genes: BQ6123_RS07090

78. C180 Fatty Acid Activation (FACOAL180i), EC 6.2.1.3
   ATP + Coenzyme A + octadecanoate (n-C18:0) -> AMP + Diphosphate + Stearoyl-CoA (n-C18:0CoA)  (cytosol)
   Genes: BQ6123_RS07090

79. C181 Fatty Acid Activation (FACOAL181i), EC 6.2.1.3
   ATP + Coenzyme A + octadecenoate (n-C18:1) -> AMP + Octadecenoyl-CoA (n-C18:1CoA) + Diphosphate  (cytosol)
   Genes: BQ6123_RS07090

80. fatty-acid--CoA ligase (ANTEISO15) (FACOALAI15), EC 6.2.1.3
   ATP + Coenzyme A + Fatty acid (Anteiso-C15:0) <-> fa4coa,Anteiso-C15:0 CoA Anteisopentadecanoyl-CoA + AMP + Diphosphate  (cytosol)
   Genes: BQ6123_RS07090

81. fatty-acid--CoA ligase (ANTEISO17) (FACOALAI17), EC 6.2.1.3
   ATP + Coenzyme A + Fatty acid (Anteiso-C17:0) <-> fa12coa,Anteiso-C17:0 CoA Anteisoheptadecanoyl-CoA + AMP + Diphosphate  (cytosol)
   Genes: BQ6123_RS07090

82. fatty-acid--CoA ligase (ISO14) (FACOALI14), EC 6.2.1.3
   ATP + Coenzyme A + Fatty acid (Iso-C14:0) <-> AMP + fa1coa,Iso-C14:0 CoA Isotetradecanoyl-CoA + Diphosphate  (cytosol)
   Genes: BQ6123_RS07090

83. fatty-acid--CoA ligase (ISO15) (FACOALI15), EC 6.2.1.3
   ATP + Coenzyme A + Fatty acid (Iso-C15:0) <-> AMP + fa3coa,Iso-C15:0 CoA Isopentadecanoyl-CoA + Diphosphate  (cytosol)
   Genes: BQ6123_RS07090

84. fatty-acid--CoA ligase (ISO16) (FACOALI16), EC 6.2.1.3
   ATP + Coenzyme A + Fatty acid (iso-C16:0) <-> AMP + fa6coa,Iso-C16:0 CoA Isohexadecanoyl-CoA + Diphosphate  (cytosol)
   Genes: BQ6123_RS07090

85. fatty-acid--CoA ligase (ISO17) (FACOALI17), EC 6.2.1.3
   ATP + Coenzyme A + Fatty acid (Iso-C17:0) <-> AMP + fa11coa, Iso-C17:0 CoA Isoheptadecanoyl-CoA + Diphosphate  (cytosol)
   Genes: BQ6123_RS07090

86. beta-ketoacyl-ACP synthase (KAS14), EC 2.3.1.41
   Acetyl-ACP + proton + Malonyl-[acyl-carrier protein] -> acyl carrier protein + Acetoacetyl-ACP + Carbon dioxide  (cytosol)
   Genes: BQ6123_RS13405 and (BQ6123_RS13430 or BQ6123_RS07655)

87. 3-oxoacyl-[acyl-carrier-protein] reductase (n-C4:0) (3OAR40), EC 1.1.1.100
   Acetoacetyl-ACP + proton + Nicotinamide adenine dinucleotide phosphate - reduced <-> (3R)-3-Hydroxyacyl-[acyl-carrier protein] + Nicotinamide adenine dinucleotide phosphate  (cytosol)
   Genes: BQ6123_RS13425

88. 3-hydroxyacyl-[acyl-carrier-protein] dehydratase (n-C4:0) (3HAD40), EC 4.2.1.59
   (3R)-3-Hydroxyacyl-[acyl-carrier protein] -> But-2-enoyl-[acyl-carrier protein] + Water  (cytosol)

89. enoyl-[acyl-carrier-protein] reductase (NADH) (n-C4:0) (EAR40x), EC 1.3.1.9
   But-2-enoyl-[acyl-carrier protein] + proton + Nicotinamide adenine dinucleotide - reduced -> Butyryl-ACP (n-C4:0ACP) + Nicotinamide adenine dinucleotide  (cytosol)
   Genes: BQ6123_RS07660

90. 3-oxoacyl-[acyl-carrier-protein] synthase (n-C6:0) (3OAS60), EC 2.3.1.41
   Butyryl-ACP (n-C4:0ACP) + proton + Malonyl-[acyl-carrier protein] -> 3-Oxohexanoyl-[acyl-carrier protein] + acyl carrier protein + Carbon dioxide  (cytosol)
   Genes: BQ6123_RS13405 and (BQ6123_RS07655 or BQ6123_RS13430)

91. 3-oxoacyl-[acyl-carrier-protein] reductase (n-C6:0) (3OAR60), EC 1.1.1.100
   3-Oxohexanoyl-[acyl-carrier protein] + proton + Nicotinamide adenine dinucleotide phosphate - reduced <-> (R)-3-Hydroxyhexanoyl-[acyl-carrier protein] + Nicotinamide adenine dinucleotide phosphate  (cytosol)
   Genes: BQ6123_RS13425

92. 3-hydroxyacyl-[acyl-carrier-protein] dehydratase (n-C6:0) (3HAD60), EC 4.2.1.59
   (R)-3-Hydroxyhexanoyl-[acyl-carrier protein] -> Water + trans-Hex-2-enoyl-[acyl-carrier protein]  (cytosol)

93. enoyl-[acyl-carrier-protein] reductase (NADH) (n-C6:0) (EAR60x), EC 1.3.1.9
   proton + Nicotinamide adenine dinucleotide - reduced + trans-Hex-2-enoyl-[acyl-carrier protein] -> Hexanoyl-ACP (n-C6:0ACP) + Nicotinamide adenine dinucleotide  (cytosol)
   Genes: BQ6123_RS07660

94. 3-oxoacyl-[acyl-carrier-protein] synthase (n-C8:0) (3OAS80), EC 2.3.1.41
   proton + Hexanoyl-ACP (n-C6:0ACP) + Malonyl-[acyl-carrier protein] -> 3-Oxooctanoyl-[acyl-carrier protein] + acyl carrier protein + Carbon dioxide  (cytosol)
   Genes: BQ6123_RS13405 and (BQ6123_RS07655 or BQ6123_RS13430)

95. 3-oxoacyl-[acyl-carrier-protein] reductase (n-C8:0) (3OAR80), EC 1.1.1.100
   3-Oxooctanoyl-[acyl-carrier protein] + proton + Nicotinamide adenine dinucleotide phosphate - reduced <-> (R)-3-Hydroxyoctanoyl-[acyl-carrier protein] + Nicotinamide adenine dinucleotide phosphate  (cytosol)
   Genes: BQ6123_RS13425

96. 3-hydroxyacyl-[acyl-carrier-protein] dehydratase (n-C8:0) (3HAD80), EC 4.2.1.59
   (R)-3-Hydroxyoctanoyl-[acyl-carrier protein] -> Water + trans-Oct-2-enoyl-[acyl-carrier protein]  (cytosol)

97. enoyl-[acyl-carrier-protein] reductase (NADH) (n-C8:0) (EAR80x), EC 1.3.1.9
   proton + Nicotinamide adenine dinucleotide - reduced + trans-Oct-2-enoyl-[acyl-carrier protein] -> Nicotinamide adenine dinucleotide + Octanoyl-ACP (n-C8:0ACP)  (cytosol)
   Genes: BQ6123_RS07660

98. 3-oxoacyl-[acyl-carrier-protein] synthase (n-C10:0) (3OAS100), EC 2.3.1.41
   proton + Malonyl-[acyl-carrier protein] + Octanoyl-ACP (n-C8:0ACP) -> 3-Oxodecanoyl-[acyl-carrier protein] + acyl carrier protein + Carbon dioxide  (cytosol)
   Genes: (BQ6123_RS07655 or BQ6123_RS13430) and BQ6123_RS13405

99. 3-oxoacyl-[acyl-carrier-protein] reductase (n-C10:0) (3OAR100), EC 1.1.1.100
   3-Oxodecanoyl-[acyl-carrier protein] + proton + Nicotinamide adenine dinucleotide phosphate - reduced <-> (R)-3-Hydroxydecanoyl-[acyl-carrier protein] + Nicotinamide adenine dinucleotide phosphate  (cytosol)
   Genes: BQ6123_RS13425

100. 3-hydroxyacyl-[acyl-carrier-protein] dehydratase (n-C10:0) (3HAD100), EC 4.2.1.59
   (R)-3-Hydroxydecanoyl-[acyl-carrier protein] -> Water + trans-Dec-2-enoyl-[acyl-carrier protein]  (cytosol)

101. enoyl-[acyl-carrier-protein] reductase (NADH) (n-C10:0) (EAR100x), EC 1.3.1.9
   proton + Nicotinamide adenine dinucleotide - reduced + trans-Dec-2-enoyl-[acyl-carrier protein] -> Decanoyl-ACP (n-C10:0ACP) + Nicotinamide adenine dinucleotide  (cytosol)
   Genes: BQ6123_RS07660

102. 3-oxoacyl-[acyl-carrier-protein] synthase (n-C12:0) (3OAS120), EC 2.3.1.41
   Decanoyl-ACP (n-C10:0ACP) + proton + Malonyl-[acyl-carrier protein] -> 3-Oxododecanoyl-[acyl-carrier protein] + acyl carrier protein + Carbon dioxide  (cytosol)
   Genes: BQ6123_RS13405 and (BQ6123_RS07655 or BQ6123_RS13430)

103. 3-oxoacyl-[acyl-carrier-protein] reductase (n-C12:0) (3OAR120), EC 1.1.1.100
   3-Oxododecanoyl-[acyl-carrier protein] + proton + Nicotinamide adenine dinucleotide phosphate - reduced <-> (R)-3-Hydroxydodecanoyl-[acyl-carrier protein] + Nicotinamide adenine dinucleotide phosphate  (cytosol)
   Genes: BQ6123_RS13425

104. 3-hydroxyacyl-[acyl-carrier-protein] dehydratase (n-C12:0) (3HAD120), EC 4.2.1.59
   (R)-3-Hydroxydodecanoyl-[acyl-carrier protein] -> Water + trans-Dodec-2-enoyl-[acyl-carrier protein]  (cytosol)

105. enoyl-[acyl-carrier-protein] reductase (NADH) (n-C12:0) (EAR120x), EC 1.3.1.9
   proton + Nicotinamide adenine dinucleotide - reduced + trans-Dodec-2-enoyl-[acyl-carrier protein] -> Dodecanoyl-ACP (n-C12:0ACP) + Nicotinamide adenine dinucleotide  (cytosol)
   Genes: BQ6123_RS07660

106. 3-oxoacyl-[acyl-carrier-protein] synthase (n-C14:0) (3OAS140), EC 2.3.1.41
   Dodecanoyl-ACP (n-C12:0ACP) + proton + Malonyl-[acyl-carrier protein] -> 3-Oxotetradecanoyl-[acyl-carrier protein] + acyl carrier protein + Carbon dioxide  (cytosol)
   Genes: BQ6123_RS13405 and (BQ6123_RS07655 or BQ6123_RS13430)

107. 3-oxoacyl-[acyl-carrier-protein] reductase (n-C14:0) (3OAR140), EC 1.1.1.100
   3-Oxotetradecanoyl-[acyl-carrier protein] + proton + Nicotinamide adenine dinucleotide phosphate - reduced <-> (R)-3-Hydroxytetradecanoyl-[acyl-carrier protein] + Nicotinamide adenine dinucleotide phosphate  (cytosol)
   Genes: BQ6123_RS13425

108. 3-hydroxyacyl-[acyl-carrier-protein] dehydratase (n-C14:0) (3HAD140), EC 4.2.1.59
   (R)-3-Hydroxytetradecanoyl-[acyl-carrier protein] -> Water + trans-Tetradec-2-enoyl-[acyl-carrier protein]  (cytosol)

109. enoyl-[acyl-carrier-protein] reductase (NADH) (n-C14:0) (EAR140x), EC 1.3.1.9
   proton + Nicotinamide adenine dinucleotide - reduced + trans-Tetradec-2-enoyl-[acyl-carrier protein] -> Myristoyl-ACP (n-C14:0ACP) + Nicotinamide adenine dinucleotide  (cytosol)
   Genes: BQ6123_RS07660

110. 3-oxoacyl-[acyl-carrier-protein] synthase (n-C16:0) (3OAS160), EC 2.3.1.41
   proton + Malonyl-[acyl-carrier protein] + Myristoyl-ACP (n-C14:0ACP) -> 3-Oxohexadecanoyl-[acyl-carrier protein] + acyl carrier protein + Carbon dioxide  (cytosol)
   Genes: (BQ6123_RS13430 or BQ6123_RS07655) and BQ6123_RS13405

111. 3-oxoacyl-[acyl-carrier-protein] reductase (n-C16:0) (3OAR160), EC 1.1.1.100
   3-Oxohexadecanoyl-[acyl-carrier protein] + proton + Nicotinamide adenine dinucleotide phosphate - reduced <-> R-3-hydroxypalmitoyl-[acyl-carrier protein] + Nicotinamide adenine dinucleotide phosphate  (cytosol)
   Genes: BQ6123_RS13425

112. 3-hydroxyacyl-[acyl-carrier-protein] dehydratase (n-C16:0) (3HAD160), EC 4.2.1.59
   R-3-hydroxypalmitoyl-[acyl-carrier protein] -> Water + trans-Hexadec-2-enoyl-[acyl-carrier protein]  (cytosol)

113. enoyl-[acyl-carrier-protein] reductase (NADH) (n-C16:0) (EAR160x), EC 1.3.1.9
   proton + Nicotinamide adenine dinucleotide - reduced + trans-Hexadec-2-enoyl-[acyl-carrier protein] -> Nicotinamide adenine dinucleotide + Palmitoyl-ACP (n-C16:0ACP)  (cytosol)
   Genes: BQ6123_RS07660

114. 3-oxoacyl-[acyl-carrier-protein] synthase (n-C18:0) (3OAS180), EC 2.3.1.41
   proton + Malonyl-[acyl-carrier protein] + Palmitoyl-ACP (n-C16:0ACP) -> 3-Oxooctadecanoyl-[acyl-carrier protein] + acyl carrier protein + Carbon dioxide  (cytosol)
   Genes: BQ6123_RS13405 and (BQ6123_RS13430 or BQ6123_RS07655)

115. 3-oxoacyl-[acyl-carrier-protein] reductase (n-C18:0) (3OAR180), EC 1.1.1.100
   3-Oxooctadecanoyl-[acyl-carrier protein] + proton + Nicotinamide adenine dinucleotide phosphate - reduced <-> (R)-3-Hydroxyoctadecanoyl-[acyl-carrier protein] + Nicotinamide adenine dinucleotide phosphate  (cytosol)
   Genes: BQ6123_RS13425

116. 3-hydroxyacyl-[acyl-carrier-protein] dehydratase (n-C18:0) (3HAD180), EC 4.2.1.59
   (R)-3-Hydroxyoctadecanoyl-[acyl-carrier protein] -> Water + trans-octadec-2-enoyl-[acyl-carrier protein]  (cytosol)

117. enoyl-[acyl-carrier-protein] reductase (NADH) (n-C18:0) (EAR180x), EC 1.3.1.9
   proton + Nicotinamide adenine dinucleotide - reduced + trans-octadec-2-enoyl-[acyl-carrier protein] -> Nicotinamide adenine dinucleotide + Octadecanoyl-ACP (n-C18:0ACP)  (cytosol)
   Genes: BQ6123_RS07660

Genes: BQ6123_RS13425, BQ6123_RS07655, BQ6123_RS13430, BQ6123_RS13405, BQ6123_RS07660, WP_002357164.1, BQ6123_RS07090